One subsystem of KBase model GCF_000014705.1, a genome-scale metabolic model of Shewanella frigidimarina NCIMB 400: 24 reactions and 23 genes.
The model file names no subsystems; reactions are grouped by the subsystem or pathway that their identifiers have in BiGG, VMH, KEGG or MetaCyc, so a group may be only a fragment of its pathway.

- NAD + 2-methyl-3-hydroxy-butyryl-CoA <=> NADH + H+ + 2-Methylacetoacetyl-CoA in the cytosol. (2S,3S)-3-hydroxy-2-methylbutanoyl-CoA:NAD+ oxidoreductase (EC 1.1.1.178, 1.1.1.35), encoded by fadJ and SFRI_RS06890 and fadB.
- Acetyl-CoA + Propionyl-CoA <=> CoA + 2-Methylacetoacetyl-CoA in the cytosol. acetyl-CoA:propanoyl-CoA 2-C-acetyltransferase (EC 2.3.1.16, 2.3.1.9), encoded by SFRI_RS06875 or (fadA and fadI and SFRI_RS10615).
- Dihydrolipoamide + Isobutyryl-CoA <=> CoA + S-(2-Methylpropionyl)-dihydrolipoamide in the cytosol. 2-methylpropanoyl-CoA:enzyme N6-(dihydrolipoyl)lysine S-(2-methylpropanoyl)transferase (EC 2.3.1.168), encoded by SFRI_RS09955.
- Lipoamide + 2-Methyl-1-hydroxypropyl-TPP <=> TPP + S-(2-Methylpropionyl)-dihydrolipoamide in the cytosol. rxn07431 (EC 1.2.4.4), encoded by SFRI_RS09950 and SFRI_RS09945.
- TPP + H+ + 3MOP => CO2 + 2-Methyl-1-hydroxybutyl-TPP in the cytosol. rxn07434 (EC 1.2.4.4), encoded by SFRI_RS09950 and SFRI_RS09945.
- Lipoamide + 2-Methyl-1-hydroxybutyl-TPP <=> TPP + S-(2-Methylbutanoyl)-dihydrolipoamide-E in the cytosol. rxn07435 (EC 1.2.4.4), encoded by SFRI_RS09950 and SFRI_RS09945.
- Lipoamide + 3-Methyl-1-hydroxybutyl-TPP <=> TPP + S-(3-Methylbutanoyl)-dihydrolipoamide-E in the cytosol. rxn07433 (EC 1.2.4.4), encoded by SFRI_RS09950 and SFRI_RS09945.
- TPP + H+ + 3-Methyl-2-oxobutanoate => CO2 + 2-Methyl-1-hydroxypropyl-TPP in the cytosol. rxn07430 (EC 1.2.4.4), encoded by SFRI_RS09950 and SFRI_RS09945.
- TPP + H+ + 4MOP <=> CO2 + 3-Methyl-1-hydroxybutyl-TPP in the cytosol. rxn07432 (EC 1.2.4.4), encoded by SFRI_RS09950 and SFRI_RS09945.
- Dihydrolipoamide + Isovaleryl-CoA <=> CoA + S-(3-Methylbutanoyl)-dihydrolipoamide-E in the cytosol. 3-methylbutanoyl-CoA:enzyme N6-(dihydrolipoyl)lysine S-(3-methylbutanoyl)transferase (EC 2.3.1.168), encoded by SFRI_RS09955.
- Dihydrolipoamide + 2-Methylbutyryl-CoA <=> CoA + S-(2-Methylbutanoyl)-dihydrolipoamide-E in the cytosol. (S)-2-methylbutanoyl-CoA:enzyme N6-(dihydrolipoyl)lysine S-(2-methylbutanoyl)transferase (EC 2.3.1.168), encoded by SFRI_RS09955.
- HMG-CoA <=> H2O + 3-Methylglutaconyl-CoA in the cytosol. (S)-3-Hydroxy-3-methylglutaryl-CoA hydro-lyase (trans-3-methylglutaconyl-CoA-forming) (EC 4.2.1.18), encoded by SFRI_RS14120.
- ATP + H2CO3 + Dimethylacryloyl-CoA <=> ADP + Phosphate + H+ + 3-Methylglutaconyl-CoA in the cytosol. 3-Methylcrotonoyl-CoA:carbon-dioxide ligase (ADP-forming) (EC 6.4.1.4), encoded by SFRI_RS14125 or SFRI_RS14115.
- 2-Oxoglutarate + L-Isoleucine <=> L-Glutamate + 3MOP in the cytosol. L-Isoleucine:2-oxoglutarate aminotransferase (EC 2.6.1.42), encoded by SFRI_RS02135.
- 2-Oxoglutarate + L-Valine <=> L-Glutamate + 3-Methyl-2-oxobutanoate in the cytosol. L-Valine:2-oxoglutarate aminotransferase (EC 2.6.1.42, 2.6.1.6), encoded by SFRI_RS02135.
- 2-Oxoglutarate + L-Leucine <=> L-Glutamate + 4MOP in the cytosol. L-Leucine:2-oxoglutarate aminotransferase (EC 2.6.1.42, 2.6.1.6, 2.6.1.67), encoded by SFRI_RS02135.
- H2O + NAD + L-Leucine <=> NADH + NH3 + H+ + 4MOP in the cytosol. L-leucine:NAD+ oxidoreductase(deaminating) (EC 1.4.1.9), encoded by SFRI_RS11675.
- H2O + NAD + L-Valine <=> NADH + NH3 + H+ + 3-Methyl-2-oxobutanoate in the cytosol. L-Valine:NAD+ oxidoreductase(deaminating) (EC 1.4.1.-, 1.4.1.23, 1.4.1.9), encoded by SFRI_RS11675.
- H2O + Methacrylyl-CoA <=> (S)-3-Hydroxyisobutyryl-CoA in the cytosol. (S)-3-Hydroxyisobutyryl-CoA hydro-lyase (EC 4.2.1.17), encoded by SFRI_RS06890 or (fadJ and SFRI_RS10520 and SFRI_RS17210 and fadB and SFRI_RS18065).
- H2O + (S)-3-Hydroxyisobutyryl-CoA => CoA + H+ + 3-Hydroxyisobutyrate in the cytosol. (S)-3-Hydroxyisobutyryl-CoA hydrolase (EC 3.1.2.4), encoded by SFRI_RS06895.
- 2-methyl-3-hydroxy-butyryl-CoA <=> H2O + Tiglyl-CoA in the cytosol. (2S,3S)-3-Hydroxy-2-methylbutanoyl-CoA hydro-liase (EC 4.2.1.17), encoded by (fadJ and SFRI_RS10520 and SFRI_RS17210 and fadB and SFRI_RS18065) or SFRI_RS06890.
- FADH2 + Tiglyl-CoA => FAD + H+ + 2-Methylbutyryl-CoA in the cytosol. Branched-chain acyl-CoA dehydrogenase (EC 1.3.99.12), encoded by SFRI_RS06885.
- FADH2 + Dimethylacryloyl-CoA => FAD + H+ + Isovaleryl-CoA in the cytosol. 3-Methylbutanoyl-CoA:(acceptor) 2,3-oxidoreductase (EC 1.3.8.4, 1.3.99.10, 1.3.99.3), encoded by SFRI_RS14110.
- L-Alanine + 3-Oxo-2-methylpropanoate <=> Pyruvate + L-3-Amino-isobutyrate in the cytosol. L-Alanine:3-oxopropanoate aminotransferase (EC 2.6.1.18), encoded by SFRI_RS15555 and aptA.

Genes: SFRI_RS09950, SFRI_RS09945, SFRI_RS06895, SFRI_RS06885, fadJ, SFRI_RS06890, fadB, SFRI_RS09955, SFRI_RS14120, SFRI_RS02135, SFRI_RS11675, SFRI_RS10520, SFRI_RS17210, SFRI_RS18065, SFRI_RS14110, SFRI_RS15555, aptA, SFRI_RS14125, SFRI_RS14115, SFRI_RS06875, fadA, fadI, SFRI_RS10615

Subsystem: Valine, leucine and isoleucine degradation